One subsystem of KBase model GCF_001700965.1, a genome-scale metabolic model of Stenotrophomonas nitritireducens: 3 reactions and 3 genes.
The model file names no subsystems; reactions are grouped by the subsystem or pathway that their identifiers have in BiGG, VMH, KEGG or MetaCyc, so a group may be only a fragment of its pathway.

1. ATP:D-fructose-6-phosphate 1-phosphotransferase, EC 2.7.1.11
   ATP + D-fructose-6-phosphate ⇌ ADP + H+ + D-fructose-1,6-bisphosphate  (cytosol)
   Genes: BCV67_RS05490

2. D-Fructose-1,6-bisphosphate 1-phosphohydrolase, EC 3.1.3.11
   H2O + D-fructose-1,6-bisphosphate → Phosphate + D-fructose-6-phosphate  (cytosol)
   Genes: BCV67_RS09770

3. D-fructose-1,6-bisphosphate D-glyceraldehyde-3-phosphate-lyase (glycerone-phosphate-forming), EC 4.1.2.13
   D-fructose-1,6-bisphosphate ⇌ Glycerone-phosphate + Glyceraldehyde3-phosphate  (cytosol)
   Genes: BCV67_RS05085

Subsystem: Methane metabolism